Sphingolipid metabolism in an organism or community that the file does not name
Subsystem of curated_model_2017_09_20_15:41:54 (gulermalaria/iPfal17_curation), a genome-scale metabolic model of an organism or community that the file does not name. It holds 5 reactions and 6 genes.
The model file names no subsystems; reactions are grouped by the subsystem or pathway that their identifiers have in BiGG, VMH, KEGG or MetaCyc, so a group may be only a fragment of its pathway.

1. serine C-palmitoyltransferase, EC 2.3.1.50
   H + Palmitoyl CoA n C160CoA + L_Serine -> 3_Dehydrosphinganine + CO2 + Coenzyme_A  (cytoplasm)
   Genes: PF14_0155

2. 3-dehydrosphinganine reductase, EC 1.1.1.102
   3_Dehydrosphinganine + H + Nicotinamide adenine dinucleotide phosphate reduced -> NADP+ + Sphinganine  (cytoplasm)
   Genes: PFD0465c

3. Dihydrosphingosine N-acyltransferase
   LipidCoa + Sphinganine -> Coenzyme_A + dihydroceramide + H  (cytoplasm)
   Genes: PFE0405c or PF14_0034

4. Sphingomyelin phosphodiesterase 3, neutral membrane (neutral sphingomyelinase II)
   H2O + sphingomyelin -> Choline_phosphate + ceramide + H  (cytoplasm)
   Genes: PFL1870c

5. ceramide glucosyltransferase
   ceramide + UDPglucose -> glucocerebroside + H + UDP  (cytoplasm)
   Genes: PF11_0427